One subsystem of AAA028I14_SEED_model (joshamilton/Hamilton_acI_2017), a genome-scale metabolic model of an organism or community that the file does not name: 3 reactions and 2 genes.
The model file names no subsystems; reactions are grouped by the subsystem or pathway that their identifiers have in BiGG, VMH, KEGG or MetaCyc, so a group may be only a fragment of its pathway.

1. isocitrate hydro-lyase, EC 4.2.1.3
   Isocitrate <=> cis-Aconitate + H2O  (cytosol_0)
   Genes: unknown gene and AAA028I14_CDS_1292

2. citrate hydro-lyase, EC 4.2.1.3
   Citrate <=> cis-Aconitate + H2O  (cytosol_0)
   Genes: unknown gene and AAA028I14_CDS_1292

3. (S)-Malate hydro-lyase, EC 4.2.1.2
   L-Malate <=> H2O + Fumarate  (cytosol_0)
   Genes: AAA028I14_CDS_1337

Genes: AAA028I14_CDS_1292, AAA028I14_CDS_1337

Subsystem: Citrate cycle (TCA cycle)